LPL_AU2 (Devlin-Moyer/macaw): map00710
Organism: Lactiplantibacillus plantarum WCFS1
15 reactions and 22 genes.

1. Malic enzyme (NADP), EC 1.1.1.40
   L-Malate + NADP+ → NADPH + CO2 + Pyruvate  (cytosol)
   Genes: lp_1105

2. Pyruvate,phosphate dikinase., EC 2.7.9.1
   ATP C10H12N5O13P3 + Phosphate + Pyruvate → Diphosphate + H+ + Phosphoenolpyruvate + AMP C10H12N5O7P  (cytosol)
   Genes: lp_1912

3. Aspartate transaminase, EC 2.6.1.1
   2-Oxoglutarate + L-Aspartate ⇌ L-Glutamate + Oxaloacetate  (cytosol)
   Genes: (lp_1280) or (lp_0874) or (lp_2684) or (lp_1739) or (lp_0339) or (lp_2057)

4. Malate dehydrogenase, EC 1.1.1.299, 1.1.1.37
   L-Malate + NAD+ ⇌ Oxaloacetate + H+ + NADH  (cytosol)
   Genes: lp_3150

5. Ribose-5-phosphate isomerase, EC 5.3.1.6
   Alpha-D-Ribose 5-phosphate ⇌ D-Ribulose 5-phosphate  (cytosol)
   Genes: lp_0602

6. Ribulose 5-phosphate 3-epimerase, EC 5.1.3.1
   D-Ribulose 5-phosphate ⇌ D-Xylulose 5-phosphate  (cytosol)
   Genes: lp_1621

7. Transketolase, EC 2.2.1.1
   D-Erythrose 4-phosphate + D-Xylulose 5-phosphate ⇌ D-Fructose 6-phosphate + Glyceraldehyde 3-phosphate  (cytosol)
   Genes: (lp_2153 and lp_0489) or (lp_0489 and lp_0491) or (lp_3538) or (lp_1083) or (lp_3135)

8. Triose-phosphate isomerase, EC 5.3.1.1
   Dihydroxyacetone phosphate ⇌ Glyceraldehyde 3-phosphate  (cytosol)
   Genes: lp_0791

9. Fructose-bisphosphate aldolase, EC 4.1.2.13
   D-Fructose 1,6-bisphosphate ⇌ Dihydroxyacetone phosphate + Glyceraldehyde 3-phosphate  (cytosol)
   Genes: lp_0330

10. D Fructose 1 phosphate D glyceraldehyde 3 phosphate lyase, EC 4.1.2.13
   D-Fructose 1-phosphate ⇌ Dihydroxyacetone phosphate + D-Glyceraldehyde  (cytosol)
   Genes: lp_0330

11. Transketolase, EC 2.2.1.1
   D-Xylulose 5-phosphate + Alpha-D-Ribose 5-phosphate ⇌ Sedoheptulose 7-phosphate + Glyceraldehyde 3-phosphate  (cytosol)
   Genes: (lp_3538) or (lp_1083) or (lp_3135) or (lp_2153 and lp_0489) or (lp_0489 and lp_0491)

12. Glyceraldehyde-3-phosphate dehydrogenase, EC 1.2.1.12, 1.2.1.59
   Glyceraldehyde 3-phosphate + Phosphate + NAD+ ⇌ NADH + 3-Phospho-D-glyceroyl phosphate + H+  (cytosol)
   Genes: lp_0789

13. Glyceraldehyde-3-phosphate dehydrogenase (NAD(P)+) (phosphorylating), EC 1.2.1.13, 1.2.1.59
   3-Phospho-D-glyceroyl phosphate + H+ + NADPH → Glyceraldehyde 3-phosphate + NADP+ + Phosphate  (cytosol)
   Genes: lp_0789

14. Phosphoglycerate kinase, EC 2.7.2.3
   3-Phospho-D-glycerate + ATP C10H12N5O13P3 ⇌ ADP C10H12N5O10P2 + 3-Phospho-D-glyceroyl phosphate  (cytosol)
   Genes: lp_0790

15. Malic enzyme (NAD), EC 1.1.1.38, 1.1.1.39
   L-Malate + NAD+ → CO2 + NADH + Pyruvate  (cytosol)
   Genes: (lp_1118) or (lp_1105)

Genes: lp_0789, lp_1105, lp_1621, lp_2153, lp_0489, lp_0491, lp_3538, lp_1083, lp_3135, lp_1912, lp_1280, lp_0874, lp_2684, lp_1739, lp_0339, lp_2057, lp_0791, lp_0602, lp_0330, lp_3150, lp_1118, lp_0790